AGORA2 Lactococcus garvieae DCC43: Arginine and proline metabolism
Organism: Lactococcus garvieae DCC43
17 reactions and 18 genes.
Reactions are grouped by the subsystem they have in other AGORA2 strains.

- 1-Pyrroline-4-hydroxy-2-carboxylate + H2O + H+ <-> 2,5-Dioxopentanoate + Ammonium in the cytoplasm. 1-Pyrroline-4-hydroxy-2-carboxylate aminohydrolase (decyclizing) (EC 3.5.4.22), encoded by C426_RS03900.
- 5-Deoxyadenosine + H2O -> 5-deoxyribose + Adenine in the cytoplasm. 5-deoxyadenosine nuclosidase, no gene assigned.
- L-arginine + H2O -> L-citrulline + Ammonium in the cytoplasm. Arginine deiminase (EC 3.5.3.6), encoded by WP_003135225.1 or C426_RS04205 or WP_003135225.1 or C426_RS04205.
- ATP + CO2 + Ammonium <-> ADP + Carbamoyl phosphate + 2 H+ in the cytoplasm. Carbamate kinase (EC 2.7.2.2), encoded by WP_003135220.1 or C426_RS04190.
- N(2)-acetyl-L-ornithine + Carbamoyl phosphate -> N-Acetyl-L-citrulline + phosphate in the cytoplasm. N-acetylornithine carbamoyltransferase (EC 2.1.3.9), encoded by C426_RS05515 or WP_003135592.1.
- creatinine + H2O + H+ <-> N-Methylhydantoin + Ammonium in the cytoplasm. Creatinine iminohydrolase, encoded by C426_RS03890.
- 2-Oxoglutarate + erythro-4-hydroxy-L-glutamate(1-) -> 4-hydroxy-2-oxoglutarate(2-) + L-glutamate in the cytoplasm. L-Erythro-4-Hydroxyglutamate:2-Oxoglutarate Aminotransferase (EC 2.6.1.1), encoded by WP_003136714.1 or C426_RS04180 or C426_RS10265.
- 4-hydroxy-2-oxoglutarate(2-) <-> glyoxylate + Pyruvate in the cytoplasm. 2-dehydro-3-deoxy-phosphogluconate aldolase (EC 4.1.2.14), encoded by (C426_RS05660 and C426_RS05660) or C426_RS05660.
- ATP + L-glutamate -> ADP + L-Glutamate 5-phosphate in the cytoplasm. glutamate 5-kinase (EC 2.7.2.11), encoded by 1231377.3.390.peg.
- L-Glutamate 5-phosphate + H+ + NADPH <-> L-Glutamate 5-semialdehyde + NADP+ + phosphate in the cytoplasm. Glutamate-5-semialdehyde dehydrogenase, reversible (EC 1.2.1.41), encoded by 1231377.3.389.peg.
- 5-Methylthioadenosine + H2O -> 5-Methylthio-D-ribose + Adenine in the cytoplasm. methylthioadenosine nucleosidase (EC 3.2.2.16), encoded by C426_RS01100 and C426_RS01100.
- 2-Oxoglutarate + Ornithine -> L-Glutamate 5-semialdehyde + L-glutamate in the cytoplasm. ornithine transaminase (EC 2.6.1.13), no gene assigned.
- NADP+ + L-proline <-> 1-Pyrroline-5-carboxylate + 2 H+ + NADPH in the cytoplasm. L-ProlineNADP+ 5-oxidoreductase (EC 1.5.1.2), encoded by WP_004259472.1 or C426_RS01120.
- NAD+ + L-proline -> 1-Pyrroline-5-carboxylate + 2 H+ + NADH in the cytoplasm. L-ProlineNAD+ 5-Oxidoreductase (EC 1.5.1.2, 1.5.99.8), encoded by WP_004259472.1 or C426_RS01120.
- 2 H2O + 2 H+ + N2-Succinyl-L-arginine -> CO2 + 2 Ammonium + N2-Succinyl-L-ornithine in the cytoplasm. Succinylarginine dihydrolase (EC 2.6.1.69), encoded by C426_RS04205 or WP_003135225.1.
- Acetyl-CoA + Spermidine -> N(1)-acetylspermidinium(2+) + CoA + H+ in the cytoplasm. Spermidine acetyltransferase (EC 2.3.1.57), encoded by C426_RS06150.
- Acetyl-CoA + Spermidine -> CoA + H+ + N(8)-acetylspermidinium(2+) in the cytoplasm. Spermidine acetyltransferase (N8) (EC 2.3.1.57, 2.6.1.29), encoded by C426_RS06150.